Pantothenate and CoA biosynthesis in Gardnerella vaginalis
Subsystem of 2702.492 (emmamglass/bacterialvaginosis_interactions), a genome-scale metabolic model of Gardnerella vaginalis. It holds 10 reactions and 6 genes.
The model file names no subsystems; reactions are grouped by the subsystem or pathway that their identifiers have in BiGG, VMH, KEGG or MetaCyc, so a group may be only a fragment of its pathway.
The model names genes by KEGG entries, such as gva:HMPREF0424_1194. These are probably homologs, not this organism's own genes.

reaction | equation | compartment | EC | gene rule | PMID
CoA:apo-[acyl-carrier-protein] pantetheinephosphotransferase | apo-ACP + CoA ⇌ ACP + Adenosine 3-5-bisphosphate | cytosol | 2.7.8.-, 2.7.8.7 | gva:HMPREF0424_1194 | -
ATP:pantothenate 4'-phosphotransferase | Pantetheine + ATP ⇌ Phosphopantetheine + ADP + H+ | cytosol | 2.7.1.33, 2.7.1.34 | gva:HMPREF0424_1063 | -
Pantetheine-Phosphate Adenylyltransferase | Phosphopantetheine + ATP → Dephospho-CoA + PPi | cytosol | 2.7.7.3 | gva:HMPREF0424_0332 | -
Dephospho-Coa Kinase | ATP + Dephospho-CoA → ADP + CoA + H+ | cytosol | 2.7.1.24 | gva:HMPREF0424_0605 | -
ATP:pantothenate 4'-phosphotransferase | N-Pantothenoylcysteine + ATP ⇌ (R)-4'-Phosphopantothenoyl-L-cysteine + ADP + H+ | cytosol | 2.7.1.33 | gva:HMPREF0424_1063 | -
Acetolactate Synthase | 2 Pyruvate + H+ → ALCTT + CO2 | cytosol | 2.2.1.6 | gva:HMPREF0424_1043 | -
(R)-pantetheine amidohydrolase | H2O + Pantetheine ⇌ PAN + Cysteamine | cytosol | 3.5.1.92 | - | -
ATP:pantothenate 4'-phosphotransferase | PAN + ATP ⇌ 4-phosphopantothenate + ADP + H+ | cytosol | 2.7.1.33 | gva:HMPREF0424_1063 | -
Pantothenate amidohydrolase | H2O + PAN ⇌ beta-Alanine + Pantoate | cytosol | 3.5.1.22 | - | -
(R)-Pantoate:NADP+ 2-oxidoreductase | Pantoate + NADP ⇌ 2-Dehydropantoate + NADPH + H+ | cytosol | 1.1.1.169 | gva:HMPREF0424_1333 | -